Carbon fixation in photosynthetic organisms in Muricauda ruestringensis (strain DSM 13258 / LMG 19739 / B1)
Subsystem of Path2Models BMID000000140577, a genome-scale metabolic model of Muricauda ruestringensis (strain DSM 13258 / LMG 19739 / B1). It holds 20 reactions and 41 genes.
The model assigns no subsystems; reactions are grouped by the KEGG pathway of their KEGG reaction, so a group may be only a fragment of its pathway. Arrows are two-way because the pipeline did not curate directions.

- D-fructofuranose 1,6-bisphosphate(4-) ⇌ D-glyceraldehyde 3-phosphate + glycerone phosphate in the intracellular. D-fructose-1,6-bisphosphate D-glyceraldehyde-3-phosphate-lyase (glycerone-phosphate-forming) (EC 4.1.2.13), encoded by Murru_2040 or MetaCyc_GI6V_2067_MONOMER. KEGG R01068, R01070.
- H(+) + NADH(2-) + 3-phosphonato-D-glyceroyl phosphate(4-) ⇌ D-glyceraldehyde 3-phosphate + NAD(+) + phosphate in the intracellular. D-glyceraldehyde-3-phosphate:NAD+ oxidoreductase (phosphorylating) (EC 1.2.1.12, 1.2.1.13, 1.2.1.59), encoded by Murru_0009 or Murru_2095 or Murru_2295 or MetaCyc_GI6V_9_MONOMER or MetaCyc_GI6V_2122_MONOMER or MetaCyc_GI6V_2334_MONOMER. KEGG R01061.
- glycerone phosphate ⇌ D-glyceraldehyde 3-phosphate in the intracellular. D-glyceraldehyde-3-phosphate aldose-ketose-isomerase (EC 5.3.1.1), encoded by Murru_0470 or MetaCyc_GI6V_473_MONOMER. KEGG R01015.
- sedoheptulose 7-phosphate(2-) + D-glyceraldehyde 3-phosphate ⇌ D-xylulose 5-phosphate(2-) + D-ribose 5-phosphate in the intracellular. Sedoheptulose-7-phosphate:D-glyceraldehyde-3-phosphate glycolaldehyde transferase (EC 2.2.1.1), encoded by Murru_2240 or Murru_2241 or MetaCyc_GI6V_3268_MONOMER or MetaCyc_GI6V_2275_MONOMER. KEGG R01641.
- D-ribulose 5-phosphate(2-) ⇌ D-ribose 5-phosphate in the intracellular. D-ribose-5-phosphate aldose-ketose-isomerase (EC 5.3.1.20, 5.3.1.6), encoded by Murru_1314 or MetaCyc_GI6V_1330_MONOMER. KEGG R01056.
- D-xylulose 5-phosphate(2-) ⇌ D-ribulose 5-phosphate(2-) in the intracellular. D-Ribulose-5-phosphate 3-epimerase (EC 5.1.3.1), encoded by Murru_2035 or MetaCyc_GI6V_2062_MONOMER. KEGG R01529.
- D-xylulose 5-phosphate(2-) + D-erythrose 4-phosphate(2-) ⇌ D-glyceraldehyde 3-phosphate + beta-D-fructofuranose 6-phosphate(2-) in the intracellular. D-Fructose 6-phosphate:D-glyceraldehyde-3-phosphate glycolaldehyde transferase (EC 2.2.1.1), encoded by Murru_2240 or Murru_2241 or MetaCyc_GI6V_3268_MONOMER or MetaCyc_GI6V_2275_MONOMER. KEGG R01067, R01830.
- H(+) + 3-phosphonato-D-glyceroyl phosphate(4-) + NADPH ⇌ NADP(+) + D-glyceraldehyde 3-phosphate + phosphate in the intracellular. D-glyceraldehyde-3-phosphate:NADP+ oxidoreductase (phosphorylating) (EC 1.2.1.13, 1.2.1.59), encoded by Murru_0009 or Murru_2095 or Murru_2295. KEGG R01063.
- CO(2) + pyruvate + NADPH ⇌ NADP(+) + (S)-malate in the intracellular. (S)-Malate:NADP+ oxidoreductase(oxaloacetate-decarboxylating) (EC 1.1.1.38, 1.1.1.39, 1.1.1.40, 4.1.1.3), encoded by Murru_1866 or MetaCyc_GI6V_1890_MONOMER. KEGG R00216.
- H(+) + NADH(2-) + oxaloacetate ⇌ NAD(+) + (S)-malate in the intracellular. (S)-malate:NAD+ oxidoreductase (EC 1.1.1.299, 1.1.1.37, 1.1.1.38), encoded by Murru_0501 or MetaCyc_GI6V_506_MONOMER. KEGG R00342.
- NAD(+) + (S)-malate ⇌ NADH(2-) + CO(2) + pyruvate in the intracellular. (S)-malate:NAD+ oxidoreductase (decarboxylating) (EC 1.1.1.38, 1.1.1.39, 1.1.1.40, 4.1.1.3), encoded by Murru_1866 or MetaCyc_GI6V_1890_MONOMER. KEGG R00214.
- CO(2) + ADP + phosphoenolpyruvate ⇌ ATP + oxaloacetate in the intracellular. ATP:oxaloacetate carboxy-lyase (transphosphorylating;phosphoenolpyruvate-forming) (EC 4.1.1.49), encoded by Murru_0541 or Murru_0998 or Murru_2129 or MetaCyc_GI6V_546_MONOMER or MetaCyc_GI6V_1012_MONOMER. KEGG R00341.
- oxaloacetate + L-glutamate ⇌ 2-oxoglutarate + L-aspartate(1-) in the intracellular. L-Aspartate:2-oxoglutarate aminotransferase (EC 2.6.1.1), encoded by Murru_2047 or Murru_2102 or MetaCyc_GI6V_2074_MONOMER or MetaCyc_GI6V_2129_MONOMER. KEGG R00355.
- pyruvate + L-glutamate ⇌ 2-oxoglutarate + L-alanine zwitterion in the intracellular. L-Alanine:2-oxoglutarate aminotransferase (EC 2.6.1.2), encoded by Murru_1007 or Murru_3097 or Murru_2047 or Murru_2102. KEGG R00258.
- H(+) + oxaloacetate + phosphate ⇌ CO(2) + H2O + phosphoenolpyruvate in the intracellular. phosphate:oxaloacetate carboxy-lyase (adding phosphate;phosphoenolpyruvate-forming) (EC 4.1.1.31), encoded by Murru_2129 or Murru_0541 or Murru_0998. KEGG R00345.
- pyruvate + ATP + phosphate ⇌ H(+) + diphosphate(3-) + AMP + phosphoenolpyruvate in the intracellular. ATP:pyruvate,phosphate phosphotransferase (EC 2.7.9.1), encoded by Murru_2866 or MetaCyc_GI6V_2908_MONOMER. KEGG R00206.
- H(+) + oxaloacetate + NADPH ⇌ NADP(+) + (S)-malate in the intracellular. (S)-malate:NADP+ oxidoreductase (EC 1.1.1.299, 1.1.1.82), encoded by Murru_0501. KEGG R00343.
- H2O + D-fructofuranose 1,6-bisphosphate(4-) ⇌ beta-D-fructofuranose 6-phosphate(2-) + phosphate in the intracellular. D-Fructose-1,6-bisphosphate 1-phosphohydrolase (EC 3.1.3.11), encoded by Murru_1651 or Murru_1791 or Murru_2294 or MetaCyc_GI6V_1670_MONOMER. KEGG R00762, R04780.
- D-erythrose 4-phosphate(2-) + glycerone phosphate ⇌ sedoheptulose 1,7-bisphosphate(4-) in the intracellular. Sedoheptulose 1,7-bisphosphate D-glyceraldehyde-3-phosphate-lyase (EC 4.1.2.-, 4.1.2.13), encoded by Murru_2040. KEGG R01829.
- 3-phosphonato-D-glyceroyl phosphate(4-) + ADP ⇌ 3-phospho-D-glycerate + ATP in the intracellular. ATP:3-phospho-D-glycerate 1-phosphotransferase (EC 2.7.2.3), encoded by Murru_1344 or MetaCyc_GI6V_1361_MONOMER. KEGG R01512.